AGORA2 Bacillus cereus VDM034: Nucleotide interconversion
Organism: Bacillus cereus VDM034
78 reactions and 79 genes.

- 2,3-cyclic UMP(1-) + H2O => 3-UMP(2-) + H+ in the cytosol. 2,3-Cyclic UMP 3-nucleotidohydrolase (EC 3.1.4.16), encoded by IKO_RS16805 or IKO_RS09765 or WP_002190420.1 or WP_002190601.1 or WP_002189702.1 or IKO_RS14610. MetaNetX MNXR34.
- 2,3-Cyclic CMP + H2O => 3-cmp + H+ in the cytosol. 2,3-Cyclic CMP 3-nucleotidohydrolase (EC 3.1.4.16), encoded by WP_002190601.1 or IKO_RS09765 or WP_002190420.1 or IKO_RS16805 or IKO_RS14610 or WP_002189702.1. MetaNetX MNXR35.
- 2,3-Cyclic AMP + H2O => 3-AMP(2-) + H+ in the cytosol. 2,3-Cyclic AMP 3-nucleotidohydrolase (EC 3.1.4.16), encoded by WP_002189702.1 or IKO_RS14610 or IKO_RS16805 or IKO_RS09765 or WP_002190420.1 or WP_002190601.1. MetaNetX MNXR36.
- 2,3-Cyclic GMP + H2O => 3-GMP + H+ in the cytosol. 2,3-Cyclic GMP 3-nucleotidohydrolase (EC 3.1.4.16), encoded by IKO_RS14610 or WP_002189702.1 or WP_002190601.1 or WP_002190420.1 or IKO_RS09765 or IKO_RS16805. MetaNetX MNXR37.
- AMP + ATP <=> 2 ADP in the cytosol. Adenylate Kinase (EC 2.7.4.3), encoded by 1053248.3.5379_17.peg. Rhea 12976; KEGG R00127; MetaNetX MNXR95450.
- AMP + GTP <=> ADP + GDP in the cytosol. Adentylate Kinase (GTP) (EC 2.7.4.10, 2.7.4.4), encoded by 1053248.3.5379_17.peg. MetaNetX MNXR95452.
- ATP => 3,5-cyclic AMP(1-) + Diphosphate in the cytosol. Adenylate Cyclase (EC 4.6.1.1), encoded by IKO_RS03420 or IKO_RS03420. Rhea 15392; KEGG R00089; MetaNetX MNXR95444.
- ADPribose + H2O => AMP + 2 H+ + alpha-D-Ribose 5-phosphate in the cytosol. ADPribose Diphosphatase (EC 3.6.1.13), encoded by WP_002189369.1 or IKO_RS16660 or WP_002014941.1. MetaNetX MNXR95480.
- H2O + adenosine 3,5-bismonophosphate(4-) => AMP + phosphate in the cytosol. 3, 5-Bisphosphate Nucleotidase (EC 3.1.3.7, 3.1.3.97), no gene assigned. Rhea 10043; KEGG R00188; MetaNetX MNXR96321.
- ATP + Cytidine => ADP + CMP + H+ in the cytosol. ATPcytidine 5-Phosphotransferase (EC 2.7.1.213, 2.7.1.48), encoded by IKO_RS18080 or (WP_002190015.1 or WP_002015274.1 or IKO_RS12010 or WP_002142335.1 or IKO_RS02340 or IKO_RS11790). Rhea 24677; KEGG R00513; MetaNetX MNXR97041.
- Cytidine + GTP => CMP + GDP + H+ in the cytosol. cytidine kinase (GTP) (EC 2.7.1.213, 2.7.1.48), encoded by IKO_RS18080 or (WP_002015274.1 or WP_002190015.1 or IKO_RS11790 or IKO_RS02340 or IKO_RS12010 or WP_002142335.1). Rhea 28165; KEGG R00517; MetaNetX MNXR97042.
- ATP + CMP <=> ADP + CDP in the cytosol. Cytidylate Kinase (CMP) (EC 2.7.4.14, 2.7.4.25), encoded by IKO_RS04970 or WP_002011798.1. Rhea 11603; KEGG R00512; MetaNetX MNXR97047.
- AMP + CTP <=> ADP + CDP in the cytosol. adenylate kinase (CTP), encoded by 1053248.3.5379_17.peg.
- ATP + CDP <=> ADP + CTP in the cytosol. Nucleoside-Diphosphate Kinase (ATP:CDP) (EC 2.7.4.6), encoded by IKO_RS05060 or WP_000415879.1. Rhea 25240; KEGG R00570; MetaNetX MNXR101936.
- CTP + Reduced thioredoxin => dCTP + H2O + Oxidized thioredoxin in the cytosol. ribonucleoside-triphosphate reductase (CTP) (EC 1.17.4.2), encoded by IKO_RS14200 or WP_002190371.1. KEGG R02022; MetaNetX MNXR104076.
- AMP + dCTP <=> ADP + dCDP in the cytosol. adenylate kinase (dCTP), encoded by 1053248.3.5379_17.peg.
- ATP + dCMP <=> ADP + dCDP in the cytosol. Cytidylate Kinase (dCMP) (EC 2.7.4.13, 2.7.4.14, 2.7.4.25), encoded by WP_002011798.1 or IKO_RS04970. Rhea 25097; KEGG R01665; MetaNetX MNXR97053.
- ATP + dCDP <=> ADP + dCTP in the cytosol. Nucleoside-Diphosphate Kinase (ATP:dCDP) (EC 2.7.4.6), encoded by IKO_RS05060 or WP_000415879.1. Rhea 27681; KEGG R02326; MetaNetX MNXR101939.
- CDP + Reduced thioredoxin => dCDP + H2O + Oxidized thioredoxin in the cytosol. Ribonucleoside-Diphosphate Reductase (CDP) (EC 1.17.4.1), encoded by unknown gene and IKO_RS04250 and IKO_RS04235. KEGG R02024; MetaNetX MNXR104064.
- ATP + Deoxyuridine => ADP + dUMP + H+ in the cytosol. Deoxyuridine Kinase (ATP:Deoxyuridine) (EC 2.7.1.145, 2.7.1.21), encoded by (IKO_RS22640 or WP_000281086.1) or WP_002188928.1. Rhea 28209; KEGG R02099; MetaNetX MNXR97817.
- dUMP + 5,10-Methylenetetrahydrofolate => 7,8-Dihydrofolate + dTMP in the cytosol. Thymidylate Synthase (EC 2.1.1.45), encoded by 1053248.3.1661_20.peg. KEGG R02101; MetaNetX MNXR104889.
- ATP + dTMP => ADP + dTDP in the cytosol. DTMP Kinase (EC 2.7.4.12, 2.7.4.13, 2.7.4.9), encoded by IKO_RS23580 or WP_002009634.1. Rhea 13520; KEGG R02094; MetaNetX MNXR97804.
- AMP + dTTP <=> ADP + dTDP in the cytosol. adenylate kinase (dTTP), encoded by 1053248.3.5379_17.peg.
- ATP + dTDP <=> ADP + dTTP in the cytosol. Nucleoside-Diphosphate Kinase (ATP:dTDP) (EC 2.7.4.6), encoded by IKO_RS05060 or WP_000415879.1. Rhea 27685; KEGG R02093; MetaNetX MNXR101937.
- ATP + dUMP <=> ADP + dUDP in the cytosol. ATP:dUMP Phosphotransferase (EC 3.2.1.18), encoded by IKO_RS15530 or WP_002014492.1. MetaNetX MNXR70065.
- AMP + dUTP <=> ADP + dUDP in the cytosol. adenylate kinase (dUTP), encoded by 1053248.3.5379_17.peg.
- ATP + dUDP <=> ADP + dUTP in the cytosol. Nucleoside-Diphosphate Kinase (ATP:dUDP) (EC 2.7.4.6), encoded by IKO_RS05060 or WP_000415879.1. Rhea 28585; KEGG R02331; MetaNetX MNXR101938.
- Deoxyuridine + phosphate <=> 2-Deoxy-D-ribose 1-phosphate + uracil in the cytosol. Deoxyuridine Phosphorylase (EC 2.4.2.1, 2.4.2.2, 2.4.2.3, 2.4.2.4), encoded by (IKO_RS04805 or IKO_RS16620 or IKO_RS20730) or (WP_002143040.1 or IKO_RS16615 or IKO_RS06460 or WP_002189211.1) or (WP_001078443.1 or WP_000110704.1). Rhea 22827; KEGG R02484; MetaNetX MNXR97818.
- H2O + Inosine => Hypoxanthine + D-ribose in the cytosol. Inosine hydrolase (EC 3.2.2.8), encoded by (IKO_RS10050 or IKO_RS06415 or WP_002013369.1 or IKO_RS08745 or WP_002191141.1 or IKO_RS21495 or IKO_RS14025 or IKO_RS11140) or WP_002015480.1. MetaNetX MNXR69281.
- H2O + Hypoxanthine + O2 => Hydrogen peroxide + Xanthine in the cytosol. Hypoxanthine:Oxygen Oxidoreductase (EC 1.17.3.2), encoded by WP_002190371.1.
- phosphate + xanthosine <=> alpha-D-Ribose 1-phosphate + Xanthine in the cytosol. Purine-Nucleoside Phosphorylase (Xanthosine) (EC 2.4.2.-, 2.4.2.1), encoded by (IKO_RS04805 or IKO_RS16620 or IKO_RS20730) or (WP_000110704.1 or WP_001078443.1). Rhea 27641; KEGG R02297; MetaNetX MNXR103349.
- Adenosine + phosphate <=> Adenine + alpha-D-Ribose 1-phosphate in the cytosol. Purine-Nucleoside Phosphorylase (Adenosine) (EC 2.4.2.1), encoded by (IKO_RS20730 or IKO_RS04805 or IKO_RS16620) or (WP_001078443.1 or WP_000110704.1). Rhea 27645; KEGG R01561; MetaNetX MNXR103343.
- Adenine + H2O + H+ => Hypoxanthine + Ammonium in the cytosol. adenine deaminase (EC 3.5.4.2), encoded by WP_002190024.1 or IKO_RS11855. Rhea 23691; KEGG R01244; MetaNetX MNXR95443.
- ATP + GDP <=> ADP + GTP in the cytosol. Nucleoside-Diphosphate Kinase (ATP:GDP) (EC 2.7.4.6), encoded by IKO_RS05060 or WP_000415879.1. Rhea 27689; KEGG R00330; MetaNetX MNXR96119.
- ATP + dIDP <=> ADP + dITP(4-) in the cytosol. Nucleoside-Diphosphate Kinase (ATP:DIDP) (EC 2.7.4.6), encoded by WP_000415879.1. Rhea 30942; KEGG R03530; MetaNetX MNXR101934.
- ATP + UDP <=> ADP + UTP in the cytosol. Nucleoside-Diphosphate Kinase (ATP:UDP) (EC 2.7.4.6), encoded by 1053248.3.1025_16.peg. Rhea 25101; KEGG R00156; MetaNetX MNXR101935.
- ATP + Ammonium + UTP => ADP + CTP + 2 H+ + phosphate in the cytosol. CTP Synthase (NH3) (EC 6.3.4.2), encoded by (WP_002189574.1 or IKO_RS22685) or (WP_002088976.1 or IKO_RS19210). Rhea 16600; KEGG R00571; MetaNetX MNXR96944.
- Cytidine + UTP => CMP + H+ + UDP in the cytosol. UTPcytidine 5-phosphotransferase (EC 2.7.1.48), encoded by IKO_RS18080 or (WP_002142335.1 or IKO_RS12010 or IKO_RS02340 or IKO_RS11790 or WP_002190015.1 or WP_002015274.1). MetaNetX MNXR73672.
- Reduced thioredoxin + UTP => dUTP + H2O + Oxidized thioredoxin in the cytosol. ribonucleoside-triphosphate reductase (UTP) (EC 1.17.4.2), encoded by IKO_RS14200 or WP_002190371.1. KEGG R02023; MetaNetX MNXR104079.
- AMP + UTP <=> ADP + UDP in the cytosol. Uridine triphosphate:AMP phosphotransferase (EC 2.7.4.10), encoded by 1053248.3.5379_17.peg. MetaNetX MNXR73615.
- ATP + Nucleoside phosphate <=> ADP + Nucleoside diphosphate in the cytosol. ATP:nucleoside-phosphate phosphotransferase, encoded by IKO_RS15530 or WP_002014492.1.
- H2O + Nucleoside triphosphate <=> H+ + Nucleoside diphosphate + phosphate in the cytosol. NTP phosphohydrolase, encoded by WP_002165027.1.
- AMP + H2O => Adenosine + phosphate in the cytosol. 5-Nucleotidase (AMP) (EC 3.1.3.5), encoded by IKO_RS16690. Rhea 29378; KEGG R00183; MetaNetX MNXR102037.
- Adenosine + ATP => ADP + AMP + H+ in the cytosol. Adenosine Kinase (EC 2.7.1.20, 2.7.1.74), encoded by WP_002188242.1 or IKO_RS18990 or WP_002129351.1. Rhea 20827; KEGG R00185; MetaNetX MNXR95456.
- ADP + Reduced thioredoxin => dADP + H2O + Oxidized thioredoxin in the cytosol. Ribonucleoside-Diphosphate Reductase (ADP) (EC 1.17.4.1), encoded by IKO_RS04250 and IKO_RS04235 and unknown gene. KEGG R02017; MetaNetX MNXR104060.
- AMP + dATP <=> ADP + dADP in the cytosol. adenylate kinase (dATP), encoded by 1053248.3.5379_17.peg.
- dATP + GMP <=> dADP + GDP in the cytosol. guanylate kinase (GMPdATP) (EC 2.7.4.8), encoded by WP_002014492.1 or IKO_RS15530. MetaNetX MNXR69139.
- ATP + dADP <=> ADP + dATP in the cytosol. Nucleoside-Diphosphate Kinase (ATP:dADP) (EC 2.7.4.6), encoded by IKO_RS05060 or WP_000415879.1. Rhea 27677; KEGG R01137; MetaNetX MNXR101940.
- ATP + dAMP(2-) <=> ADP + dADP in the cytosol. ATP:AMP Phosphotransferase Ec:2.7.4.11, encoded by WP_002124689.1 or IKO_RS25935. MetaNetX MNXR68634.
- GDP + Reduced thioredoxin => dGDP + H2O + Oxidized thioredoxin in the cytosol. Ribonucleoside-Diphosphate Reductase (GDP) (EC 1.17.4.1), encoded by IKO_RS04250 and IKO_RS04235 and unknown gene. KEGG R02019; MetaNetX MNXR104062.
- AMP + dGTP <=> ADP + dGDP in the cytosol. adenylate kinase (dGTP), encoded by 1053248.3.5379_17.peg.
- ATP + dGMP <=> ADP + dGDP in the cytosol. Deoxyguanylate Kinase (dGMP:ATP) (EC 2.7.4.12, 2.7.4.13, 2.7.4.8), encoded by (WP_002014492.1 or IKO_RS15530) or (IKO_RS15530 or WP_002014492.1). Rhea 12700; KEGG R02090; MetaNetX MNXR97320.
- ATP + dGDP <=> ADP + dGTP in the cytosol. Nucleoside-Diphosphate Kinase (ATP:dGDP) (EC 2.7.4.6), encoded by IKO_RS05060 or WP_000415879.1. Rhea 27693; KEGG R01857; MetaNetX MNXR96118.
- dGTP + H2O => Deoxyguanosine + triphosphate(5-) in the cytosol. Nucleoside triphosphate tripolyhydrolase (EC 3.1.5.1), encoded by IKO_RS10900. MetaNetX MNXR69563.
- ATP + Deoxyguanosine => ADP + dGMP + H+ in the cytosol. ATP:Deoxyguanosine 5-Phosphotransferase (EC 2.7.1.113), encoded by ((WP_002170085.1 or IKO_RS23525 or IKO_RS23530) and (IKO_RS23530 or IKO_RS23525)) or (WP_002170085.1 or IKO_RS23525 or IKO_RS23530). MetaNetX MNXR1527.
- dGMP + H2O => Deoxyguanosine + phosphate in the cytosol. 5-Nucleotidase (dGMP) (EC 3.1.3.5, 3.1.3.89), encoded by IKO_RS16690. Rhea 29382; KEGG R01968; MetaNetX MNXR102038.
- AMP + triphosphate(5-) <=> ADP + Diphosphate in the cytosol. adenylate kinase (Inorganic triphosphate) (EC 2.7.4.3), encoded by IKO_RS25935 or WP_002124689.1. MetaNetX MNXR480.
- Reduced thioredoxin + UDP => dUDP + H2O + Oxidized thioredoxin in the cytosol. Ribonucleoside-Diphosphate Reductase (UDP) (EC 1.17.4.1), encoded by unknown gene and IKO_RS04250 and IKO_RS04235. KEGG R02018; MetaNetX MNXR104066.
- ATP + Reduced thioredoxin => dATP + H2O + Oxidized thioredoxin in the cytosol. ribonucleoside-triphosphate reductase (ATP) (EC 1.17.4.2), encoded by IKO_RS14200 or WP_002190371.1. KEGG R02014; MetaNetX MNXR104070.
- GTP + Reduced thioredoxin => dGTP + H2O + Oxidized thioredoxin in the cytosol. ribonucleoside-triphosphate reductase (GTP) (EC 1.17.4.2), encoded by IKO_RS14200 or WP_002190371.1. KEGG R02020; MetaNetX MNXR104073.
- ATP + H+ + sulfate => 5-adenylyl sulfate(2-) + Diphosphate in the cytosol. Sulfate Adenylyltransferase (EC 2.7.7.4), encoded by 1053248.3.230_4.peg or 1053248.3.232_11.peg. KEGG R00529; MetaNetX MNXR104240.
- 5-adenylyl sulfate(2-) + ATP => ADP + H+ + Phosphoadenosine phosphosulfate in the cytosol. Adenylyl-Sulfate Kinase (EC 2.7.1.25), encoded by 1053248.3.929.peg. Rhea 24155; KEGG R00509; MetaNetX MNXR95159.
- ATP + Thymidine => ADP + dTMP + H+ in the cytosol. Thymidine Kinase (ATP:Thymidine) (EC 2.7.1.145, 2.7.1.21), encoded by (IKO_RS22640 or WP_000281086.1) or WP_002188928.1. KEGG R01567; MetaNetX MNXR104885.
- ATP + UMP <=> ADP + UDP in the cytosol. UMP Kinase (EC 2.7.4.14, 2.7.4.22, 2.7.4.4), encoded by (IKO_RS25935 or WP_002124689.1) or (WP_002014492.1 or IKO_RS15530). KEGG R00158; MetaNetX MNXR105118.
- L-aspartate + GTP + IMP => N6-(1,2-Dicarboxyethyl)-AMP + GDP + 2 H+ + phosphate in the cytosol. Adenylosuccinate Synthase (EC 6.3.4.4), encoded by 1053248.3.4820.peg. Rhea 15756; KEGG R01135; MetaNetX MNXR95495.
- Cytidine + ITP(3-) => CMP + H+ + IDP(3-) in the cytosol. ITPcytidine 5-phosphotransferase (EC 2.7.4.14), encoded by IKO_RS04970 or WP_002011798.1. MetaNetX MNXR73711.
- ATP + IDP(3-) <=> ADP + ITP(3-) in the cytosol. Nucleoside-Diphosphate Kinase (ATP:IDP) (EC 2.7.4.6), encoded by IKO_RS05060 or WP_000415879.1. Rhea 30350; KEGG R00722; MetaNetX MNXR101941.
- ATP + 2-deoxyadenosine => ADP + dAMP(2-) + H+ in the cytosol. Deoxyadenosine Kinase (EC 2.7.1.145, 2.7.1.74, 2.7.1.76), encoded by (IKO_RS23530 or IKO_RS23525) and (WP_002170085.1 or IKO_RS23525 or IKO_RS23530). Rhea 23455; KEGG R02089; MetaNetX MNXR97079.
- dAMP(2-) + H2O => 2-deoxyadenosine + phosphate in the cytosol. 5-Nucleotidase (dAMP) (EC 3.1.3.5, 3.1.3.89), encoded by IKO_RS16690. Rhea 29374; KEGG R02088; MetaNetX MNXR102036.
- ATP + GMP <=> ADP + GDP in the cytosol. Guanylate Kinase (GMP:ATP) (EC 2.7.4.8), encoded by (IKO_RS15530 or WP_002014492.1) or (IKO_RS15530 or WP_002014492.1). Rhea 20783; KEGG R00332; MetaNetX MNXR100144.
- GMP + 2 H+ + NADPH => IMP + NADP+ + Ammonium in the cytosol. GMP Reductase (EC 1.7.1.7), encoded by 1053248.3.4809.peg. Rhea 17188; KEGG R01134; MetaNetX MNXR100382.
- H2O + IMP + NAD+ => H+ + NADH + Xanthosine 5-phosphate in the cytosol. IMP Dehydrogenase (EC 1.1.1.205), encoded by 1053248.3.5504_19.peg. Rhea 11711; KEGG R01130; MetaNetX MNXR100830.
- ATP + L-glutamine + H2O + Xanthosine 5-phosphate => AMP + L-glutamate + GMP + 2 H+ + Diphosphate in the cytosol. GMP Synthase (EC 6.3.5.2), encoded by 1053248.3.4851_17.peg. Rhea 11683; KEGG R01231; MetaNetX MNXR100384.
- GMP + H2O => Guanosine + phosphate in the cytosol. 5-Nucleotidase (GMP) (EC 3.1.3.5), encoded by IKO_RS16690. Rhea 27717; KEGG R01227; MetaNetX MNXR100381.
- Guanosine + H2O => Guanine + D-ribose in the cytosol. Guanosine ribohydrolase (EC 3.2.2.1), encoded by IKO_RS08745 or WP_002013369.1 or IKO_RS06415 or IKO_RS10050 or IKO_RS21495 or IKO_RS14025 or IKO_RS11140 or WP_002191141.1. MetaNetX MNXR69180.
- Guanosine + H2O + H+ <=> Ammonium + xanthosine in the cytosol. Guanosine Aminohydrolase (EC 3.5.4.15), encoded by WP_002086731.1 or IKO_RS04555. KEGG R02145; MetaNetX MNXR105466.
- H2O + xanthosine => D-ribose + Xanthine in the cytosol. Xanthosine hydrolase (EC 3.2.2.8), encoded by IKO_RS14025 or IKO_RS11140 or IKO_RS21495 or WP_002191141.1 or IKO_RS06415 or WP_002013369.1 or IKO_RS08745 or IKO_RS10050. MetaNetX MNXR70077.
- H2O + Xanthosine 5-phosphate => phosphate + xanthosine in the cytosol. 5-Nucleotidase (XMP) (EC 3.1.3.5), encoded by IKO_RS16690. Rhea 28533; KEGG R02719; MetaNetX MNXR102029.

Genes: IKO_RS16805, IKO_RS09765, WP_002190420.1, WP_002190601.1, WP_002189702.1, IKO_RS14610, WP_002190024.1, IKO_RS11855, 1053248.3.5379_17.peg, IKO_RS25935, WP_002124689.1, IKO_RS03420, WP_002188242.1, IKO_RS18990, WP_002129351.1, WP_002189369.1, IKO_RS16660, WP_002014941.1, 1053248.3.929.peg, 1053248.3.4820.peg, WP_002189574.1, IKO_RS22685, WP_002088976.1, IKO_RS19210, IKO_RS18080, WP_002190015.1, WP_002015274.1, IKO_RS12010, WP_002142335.1, IKO_RS02340, IKO_RS11790, IKO_RS04970, WP_002011798.1, IKO_RS23530, IKO_RS23525, WP_002170085.1, WP_002014492.1, IKO_RS15530, IKO_RS23580, WP_002009634.1, IKO_RS22640, WP_000281086.1, WP_002188928.1, IKO_RS04805, IKO_RS16620, IKO_RS20730, WP_002143040.1, IKO_RS16615, IKO_RS06460, WP_002189211.1, WP_001078443.1, WP_000110704.1, 1053248.3.4809.peg, 1053248.3.4851_17.peg, IKO_RS08745, WP_002013369.1, IKO_RS06415, IKO_RS10050, IKO_RS21495, IKO_RS14025, IKO_RS11140, WP_002191141.1, 1053248.3.5504_19.peg, WP_002015480.1, IKO_RS05060, WP_000415879.1, 1053248.3.1025_16.peg, IKO_RS16690, WP_002165027.1, IKO_RS10900, IKO_RS04250, IKO_RS04235, IKO_RS14200, WP_002190371.1, 1053248.3.230_4.peg, 1053248.3.232_11.peg, 1053248.3.1661_20.peg, WP_002086731.1, IKO_RS04555